One subsystem of 1598.1606 (emmamglass/ProbioticsAndWomensHealth), a genome-scale metabolic model of Limosilactobacillus reuteri: 17 reactions and 20 genes.
The model file names no subsystems; reactions are grouped by the subsystem or pathway that their identifiers have in BiGG, VMH, KEGG or MetaCyc, so a group may be only a fragment of its pathway.
Identifiers like lre:Lreu_0866 are KEGG genes, often of other species, which seem to stand in for this genome's matching genes.

1. 4-Guanidinobutanamide amidohydrolase, EC 3.5.1.4
   4-Guanidinobutanamide + H2O → 4-Guanidinobutanoate + NH3  (cytosol)
   Genes: lre:Lreu_0866 or lagg:B0E33_10030 or vei:Veis_0353

2. Carbamoyl-phosphate:L-ornithine carbamoyltransferase, EC 2.1.3.3
   Ornithine + Carbamoylphosphate → Citrulline + Phosphate + H+  (cytosol)
   Genes: lrt:LRI_1488

3. Creatinine iminohydrolase, EC 3.5.4.1, 3.5.4.21
   Creatinine + H2O + H+ ⇌ N-Methylhydantoin + NH3  (cytosol)
   Genes: sfa:Sfla_2548 or tas:TASI_1310 or lrr:N134_01330

4. rxn05124, EC 1.4.3.-, 1.4.3.M3
   gamma-L-Glutamylputrescine + H2O + O2 → gamma-glutamyl-gamma-butyraldehyde + H2O2 + NH3  (cytosol)
   Genes: bac:BamMC406_5161

5. L-erythro-4-Hydroxyglutamate:2-oxoglutarate aminotransferase, EC 2.6.1.1, 2.6.1.23
   (2S,4R)-2-amino-4-hydroxypentanedioate + 2-Oxoglutarate ⇌ (2R)-2-hydroxy-4-oxopentanedioate + L-Glutamate  (cytosol)
   Genes: nid:NPIRD3C_1728

6. ATP-L-glutamate 5-phosphotransferase, EC 2.7.2.11
   ATP + L-Glutamate ⇌ L-Glutamyl 5-phosphate + ADP  (cytosol)
   Genes: lrr:N134_01820

7. Glutamate-5-Semialdehyde Dehydrogenase, Glyoxysome, EC 1.2.1.41
   NADPH + H+ + L-Glutamyl 5-phosphate → L-Glutamate5-semialdehyde + NADP + Phosphate  (cytosol)
   Genes: lrt:LRI_1594

8. Amino-Acid N-Acetyltransferase, EC 2.3.1.1
   Acetyl-CoA + L-Glutamate → N-Acetyl-L-glutamate + CoA + H+  (cytosol)
   Genes: dsy:DSY1415

9. ARGININE-DEIMINASE-RXN, EC 3.5.3.6
   L-Arginine + H2O → NH3 + Citrulline  (cytosol)
   Genes: lre:Lreu_0445

10. Acetyl-Coa:Putrescine N-Acetyltransferase, EC 2.3.1.57
   Putrescine + Acetyl-CoA → N-Acetylputrescine + CoA + H+  (cytosol)
   Genes: bmur:ABE28_010245 or plen:EIM92_02010

11. HPROa, EC 1.5.1.2
   trans-4-Hydroxy-L-proline + NAD ⇌ 3-Hydroxy-L-1-pyrroline-5-carboxylate + NADH + 2 H+  (cytosol)
   Genes: lrr:N134_00185 or lrt:LRI_1595

12. L-hydroxyproline dehydrogenase (NADP), EC 1.5.1.2
   NADP + trans-4-Hydroxy-L-proline ⇌ NADPH + 2 H+ + 3-Hydroxy-L-1-pyrroline-5-carboxylate  (cytosol)
   Genes: lrr:N134_00185 or lrt:LRI_1595

13. L-Ornithine Ammonia-Lyase (Cyclizing; L-Proline-Forming), EC 4.3.1.12
   Ornithine → L-Proline + NH3  (cytosol)
   Genes: car:cauri_1343

14. 1-pyrroline-5-carboxylate reductase, EC 1.5.1.2
   L-Proline + NADP ⇌ 1-Pyrroline-5-carboxylate + NADPH + 2 H+  (cytosol)
   Genes: lrr:N134_00185 or lrt:LRI_1595

15. 1-pyrroline-5-carboxylate reductase, EC 1.5.1.2
   NAD + L-Proline ⇌ NADH + 2 H+ + 1-Pyrroline-5-carboxylate  (cytosol)
   Genes: lrr:N134_00185 or lrt:LRI_1595

16. Creatinine amidohydrolase, EC 3.5.2.10
   Creatinine + H2O ⇌ Creatine  (cytosol)
   Genes: crs:FQB35_12790

17. Urea-1-carboxylate amidohydrolase, EC 3.5.1.54
   Allophanate + H2O + 3 H+ → 2 CO2 + 2 NH3  (cytosol)
   Genes: ndp:E2C04_14660

Genes: lre:Lreu_0866, lagg:B0E33_10030, vei:Veis_0353, lrt:LRI_1488, sfa:Sfla_2548, tas:TASI_1310, lrr:N134_01330, bac:BamMC406_5161, nid:NPIRD3C_1728, lrr:N134_01820, dsy:DSY1415, lre:Lreu_0445, lrt:LRI_1594, bmur:ABE28_010245, plen:EIM92_02010, lrr:N134_00185, lrt:LRI_1595, car:cauri_1343, crs:FQB35_12790, ndp:E2C04_14660

Subsystem: Arginine and proline metabolism